AGORA2 Haemophilus parahaemolyticus G321: genome-scale metabolic model of Haemophilus parahaemolyticus G321 (version 2.01)
AGORA2 reconstructs the metabolism of human-associated microbes: drafts from KBase/ModelSEED refined with the DEMETER pipeline (Heinken et al. 2023, PMID 36658342).

The model has 1127 reactions, 1075 metabolites and 438 genes. Metabolites by compartment: cytoplasm 841, extracellular 117, periplasm 117.
Reactions are grouped by the subsystem they have in other AGORA2 strains.

Subsystems (reactions, genes):
- Transport, periplasmatic: 236, 0
- Exchange/demand reaction: 123, 94
- Glycerophospholipid metabolism: 115, 11
- Fatty acid synthesis: 98, 6
- Nucleotide interconversion: 53, 21
- Lipopolysaccharide biosynthesis: 30, 15
- Cell wall biosynthesis: 27, 11
- Valine, leucine, and isoleucine metabolism: 21, 12
- Ubiquinone and other terpenoid-quinone biosynthesis: 20, 7
- Pyrimidine synthesis: 20, 14
- Glycolysis/gluconeogenesis: 19, 16
- Folate metabolism: 19, 13
- Peptide metabolism: 18, 4
- Citric acid cycle: 17, 13
- Pyruvate metabolism: 15, 15
- Aminosugar metabolism: 14, 16
- Terpenoid backbone biosynthesis: 14, 7
- Pentose phosphate pathway: 14, 12
- Arginine and proline metabolism: 13, 17
- Glycine, serine, alanine, and threonine metabolism: 13, 12
- Respiration: 13, 2
- Methionine and cysteine metabolism: 12, 9
- Purine synthesis: 12, 12
- Vitamin B2 metabolism: 12, 10
- NAD metabolism: 12, 6
- Pyrimidine catabolism: 11, 6
- Phenylalanine metabolism: 10, 9
- Tryptophan metabolism: 9, 7
- Purine catabolism: 8, 6
- CoA synthesis: 8, 5
- Vitamin B6 metabolism: 7, 4
- Fatty acid oxidation: 7, 2
- Vitamin B12 metabolism: 7, 2
- Alanine and aspartate metabolism: 7, 7
- Starch and sucrose metabolism: 7, 3
- Thiamine metabolism: 6, 4
- Biotin metabolism: 5, 7
- Lysine metabolism: 5, 4
- Fructose and mannose metabolism: 5, 5
- Urea cycle: 4, 3
- Nucleotide salvage pathway: 4, 4
- Glyoxylate and dicarboxylate metabolism: 4, 7
- Galactose metabolism: 4, 4
- Propanoate metabolism: 3, 5
- Glutathione metabolism: 3, 5
- Tetrahydrobiopterin metabolism: 3, 2
- Cholesterol metabolism: 3, 2
- Heme synthesis: 3, 3
- Glutamate metabolism: 3, 3
- Inositol phosphate metabolism: 3, 1
- Tyrosine metabolism: 3, 4
- ROS detoxification: 3, 4
- Sulfur metabolism: 3, 3
- Nucleotide sugar metabolism: 2, 0
- tRNA Charging: 2, 2
- Others: 2, 3
- Pentose and glucuronate interconversions: 1, 1
- Butanoate metabolism: 1, 1
- Miscellaneous: 1, 2
- Histidine metabolism: 1, 1
- Biosynthesis of siderophore group nonribosomal peptides: 1, 1
- Unassigned: 1, 3
- Nitrogen metabolism: 1, 1
- Oxidative phosphorylation: 1, 1
- Plant polysaccharide degradation: 1, 1
- Lipoate metabolism: 1, 1
- Selenoamino acid metabolism: 1, 1
- Drug metabolism: 1, 0
- Reactions with no subsystem: 1, 0